One subsystem of AGORA2 Pseudomonas putida BIRD 1, a genome-scale metabolic model of Pseudomonas putida BIRD 1, version 2.01: 8 reactions and 21 genes.
Reactions are grouped by the subsystem they have in other AGORA2 strains.

1. Acetoacetyl Coenzyme A:Acetate Coa-Transferase, EC 6.2.1.16
   Acetoacetate + ATP + CoA → Acetoacetyl-CoA + AMP + Diphosphate  (cytoplasm)
   Genes: PPUBIRD1_RS11835 or PPUBIRD1_RS13390 or ((PPUBIRD1_RS15775 or PPUBIRD1_RS06815 or PPUBIRD1_RS12330 or PPUBIRD1_RS11835 or PPUBIRD1_RS08210 or PPUBIRD1_RS18290 or PPUBIRD1_RS06820 or PPUBIRD1_RS10635 or PPUBIRD1_RS15040 or PPUBIRD1_RS08215 or PPUBIRD1_RS08125) and PPUBIRD1_RS08865)
   Rhea 16120; KEGG R01357; MetaNetX MNXR95136

2. Acetate Coenzyme A Ligase (ADP-Forming), EC 6.2.1.13
   ATP + CoA + Propionate → ADP + phosphate + Propanoyl-CoA  (cytoplasm)
   Genes: PPUBIRD1_RS16880 and (PPUBIRD1_RS07125 or PPUBIRD1_RS22245)
   MetaNetX MNXR95221

3. 2-Methylcitrate Synthase, EC 2.3.3.5
   H2O + Oxaloacetate + Propanoyl-CoA → 2-methylcitrate(3-) + CoA + H+  (cytoplasm)
   Genes: PPUBIRD1_RS16950
   Rhea 23783; KEGG R00931; MetaNetX MNXR101417

4. 2-methylcitrate dehydratase, EC 4.2.1.79
   2-methylcitrate(3-) → (Z)-but-2-ene-1,2,3-tricarboxylate + H2O  (cytoplasm)
   Genes: PPUBIRD1_RS16935 or PPUBIRD1_RS16945
   MetaNetX MNXR33677

5. 2-methylisocitrate dehydratase, EC 4.2.1.99
   (Z)-but-2-ene-1,2,3-tricarboxylate + H2O → (2S,3R)-3-hydroxybutane-1,2,3-tricarboxylate  (cytoplasm)

6. methylisocitrate lyase, EC 4.1.3.30
   (2S,3R)-3-hydroxybutane-1,2,3-tricarboxylate ⇌ Pyruvate + Succinate  (cytoplasm)
   Genes: PPUBIRD1_RS16955
   MetaNetX MNXR3442

7. Phosphate acetyltransferase, EC 2.3.1.8
   phosphate + Propanoyl-CoA → CoA + Propanoyl phosphate  (cytoplasm)
   Genes: PPUBIRD1_RS04180
   MetaNetX MNXR4501

8. Acetyl Coenzyme A Synthase (Propionate), EC 6.2.1.17
   ATP + CoA + Propionate → AMP + Propanoyl-CoA + Diphosphate  (cytoplasm)
   Genes: PPUBIRD1_RS16880
   MetaNetX MNXR95222

Subsystem: Propanoate metabolism